Transport reactions in Homo sapiens (part 7 of 21)
Subsystem of blankName (saracardoso/Metabolic_Models), a genome-scale metabolic model of Homo sapiens. It holds 4034 reactions and 586 genes.

1025. MAR05112
   methionine [cytosol] => methionine [mitochondria]
   Evidence: PMID 911815, 12930836, 16288981 Closed in the default model.

1026. Methionine Transport by B0At3 (MAR09895)
   chloride [extracellular] + methionine [extracellular] + Na+ [extracellular] => chloride [cytosol] + methionine [cytosol] + Na+ [cytosol]
   Genes: CLTRN and SLC6A18 Closed in the default model.

1027. MAR05509
   serine [cytosol] + threonine [extracellular] <=> serine [extracellular] + threonine [cytosol]
   Genes: SLC7A5
   Evidence: PMID 14770309, 14770310

1028. MAR05079
   serine [extracellular] => serine [cytosol]
   Genes: (SLC7A8 and SLC3A2) or SLC7A2 or SLC7A5 or SLC36A1 or SLC7A10 or SLC7A1 or SLC43A1 or SLC7A7 or SLC7A3 or SLC43A2
   Evidence: PMID 12930836, 16288981, 911815, 10049700, 10574970, 11389679, 11557028, 11564694, 12824232, 14574404 Closed in the default model.

1029. MAR05501
   serine [cytosol] + tryptophan [extracellular] <=> serine [extracellular] + tryptophan [cytosol]
   Genes: SLC7A5
   Evidence: PMID 14770309, 14770310

1030. MAR05503
   serine [cytosol] + tyrosine [extracellular] <=> serine [extracellular] + tyrosine [cytosol]
   Genes: SLC7A5
   Evidence: PMID 14770309, 14770310

1031. MAR05506
   proline [cytosol] + serine [extracellular] <=> proline [extracellular] + serine [cytosol]
   Genes: SLC7A5
   Evidence: PMID 14770309, 14770310

1032. MAR05322
   Na+ [extracellular] + proline [extracellular] => Na+ [cytosol] + proline [cytosol]
   Genes: SLC6A7 or SLC6A15 or SLC38A1 or SLC38A2 or SLC38A4 or SLC6A20
   Evidence: PMID 12845534, 10823827, 11452978, 15632147 Closed in the default model.

1033. MAR05087
   proline [cytosol] => proline [extracellular]
   Genes: SLC7A2 or SLC7A8 or SLC7A5 or SLC36A1 or SLC7A1 or SLC43A1 or SLC7A7 or SLC7A3 or SLC43A2
   Evidence: PMID 12930836, 16288981, 911815, 10049700, 10574970, 11389679, 11557028, 11564694, 12824232, 14574404 Closed in the default model.

1034. MAR05544
   proline [cytosol] + tyrosine [extracellular] <=> proline [extracellular] + tyrosine [cytosol]
   Genes: SLC7A5
   Evidence: PMID 14770309, 14770310

1035. MAR05564
   proline [cytosol] + valine [extracellular] <=> proline [extracellular] + valine [cytosol]
   Genes: SLC7A5
   Evidence: PMID 14770309, 14770310

1036. MAR05565
   proline [cytosol] + threonine [extracellular] <=> proline [extracellular] + threonine [cytosol]
   Genes: SLC7A5
   Evidence: PMID 14770309, 14770310

1037. MAR05740
   Na+ [extracellular] + proline [extracellular] + serine [cytosol] => Na+ [cytosol] + proline [cytosol] + serine [extracellular]
   Genes: SLC7A6
   Evidence: PMID 14770309, 14770310

1038. MAR05527
   proline [cytosol] + tryptophan [extracellular] => proline [extracellular] + tryptophan [cytosol]
   Genes: SLC7A5 or ABCA1
   Evidence: PMID 14770309, 14770310 Closed in the default model.

1039. MAR05742
   Na+ [extracellular] + proline [extracellular] + tryptophan [cytosol] => Na+ [cytosol] + proline [cytosol] + tryptophan [extracellular]
   Genes: SLC7A6
   Evidence: PMID 14770309, 14770310

1040. MAR05641
   Na+ [extracellular] + proline [cytosol] + serine [extracellular] => Na+ [cytosol] + proline [extracellular] + serine [cytosol]
   Genes: SLC7A6 or SLC7A5
   Evidence: PMID 14770309, 14770310

1041. MAR05743
   Na+ [extracellular] + phenylalanine [cytosol] + proline [extracellular] => Na+ [cytosol] + phenylalanine [extracellular] + proline [cytosol]
   Genes: SLC7A6
   Evidence: PMID 14770309, 14770310

1042. Transport of L-Phenylalanine by Atb0 Transporter (MAR07179)
   chloride [extracellular] + 2 Na+ [extracellular] + phenylalanine [extracellular] => chloride [cytosol] + 2 Na+ [cytosol] + phenylalanine [cytosol]
   Genes: SLC6A14
   Evidence: PMID 18195088 Closed in the default model.

1043. MAR05698
   Na+ [extracellular] + phenylalanine [cytosol] + tyrosine [extracellular] => Na+ [cytosol] + phenylalanine [extracellular] + tyrosine [cytosol]
   Genes: SLC7A6
   Evidence: PMID 14770309, 14770310

1044. Transport of Phenylalanine by Y+Lat1 Or Y+Lat2 with Symport of H (MAR07189)
   arginine [cytosol] + H+ [extracellular] + phenylalanine [extracellular] => arginine [extracellular] + H+ [cytosol] + phenylalanine [cytosol]
   Genes: (SLC7A6 and SLC3A2) or (SLC7A7 and SLC3A2)
   Evidence: PMID 11546643, 18195088

1045. MAR05773
   Na+ [extracellular] + phenylalanine [cytosol] + valine [extracellular] => Na+ [cytosol] + phenylalanine [extracellular] + valine [cytosol]
   Genes: SLC7A6
   Evidence: PMID 14770309, 14770310

1046. Phenylalanine Transport by B0At3 (MAR09898)
   chloride [extracellular] + Na+ [extracellular] + phenylalanine [extracellular] => chloride [cytosol] + Na+ [cytosol] + phenylalanine [cytosol]
   Genes: CLTRN and SLC6A18 Closed in the default model.

1047. MAR05788
   Na+ [extracellular] + phenylalanine [cytosol] + threonine [extracellular] => Na+ [cytosol] + phenylalanine [extracellular] + threonine [cytosol]
   Genes: SLC7A6
   Evidence: PMID 14770309, 14770310

1048. Transport of Methyl-Histidine by System L Transport (Lat2) (MAR09975), EC 3.1.1.4
   phenylalanine [cytosol] + 3-Methylhistidine [extracellular] <=> phenylalanine [extracellular] + 3-Methylhistidine [cytosol]
   Evidence: PMID 2506342

1049. Transport of Methyl-Histidine by System N Transport (MAR09973), EC 3.1.1.4
   Na+ [cytosol] + 3-Methylhistidine [cytosol] => Na+ [extracellular] + 3-Methylhistidine [extracellular]
   Evidence: PMID 2506342 Closed in the default model.

1050. Transport of Methyl-Histidine by System L Transport (Lat1) (MAR09974), EC 3.1.1.4
   leucine [cytosol] + 3-Methylhistidine [extracellular] => leucine [extracellular] + 3-Methylhistidine [cytosol]
   Evidence: PMID 2506342 Closed in the default model.

1051. MAR05530
   threonine [cytosol] + tryptophan [extracellular] => threonine [extracellular] + tryptophan [cytosol]
   Genes: SLC7A5 or ABCA1
   Evidence: PMID 14770309, 14770310 Closed in the default model.

1052. MAR05091
   threonine [extracellular] => threonine [cytosol]
   Genes: (SLC7A8 and SLC3A2) or SLC7A2 or SLC7A5 or SLC36A1 or SLC7A10 or SLC7A1 or SLC43A1 or SLC7A7 or SLC7A3 or SLC43A2
   Evidence: PMID 12930836, 16288981, 911815, 10049700, 10574970, 11389679, 11557028, 11564694, 12824232, 14574404 Closed in the default model.

1053. MAR05547
   threonine [cytosol] + tyrosine [extracellular] <=> threonine [extracellular] + tyrosine [cytosol]
   Genes: SLC7A5 or SLC4A5
   Evidence: PMID 14770309, 14770310

1054. MAR05326
   Na+ [extracellular] + threonine [extracellular] => Na+ [cytosol] + threonine [cytosol]
   Genes: SLC6A15 or SLC38A1 or SLC38A2 or SLC38A4 or SLC6A14
   Evidence: PMID 12845534, 10823827, 11452978, 15632147 Closed in the default model.

1055. MAR05572
   threonine [cytosol] + valine [extracellular] <=> threonine [extracellular] + valine [cytosol]
   Genes: SLC7A5
   Evidence: PMID 14770309, 14770310

1056. MAR05785
   Na+ [extracellular] + serine [cytosol] + threonine [extracellular] => Na+ [cytosol] + serine [extracellular] + threonine [cytosol]
   Genes: SLC7A6 or SLC1A5 or SLC1A4
   Evidence: PMID 14770309, 14770310 Closed in the default model.

1057. MAR05508
   serine [cytosol] + valine [extracellular] <=> serine [extracellular] + valine [cytosol]
   Genes: SLC7A5
   Evidence: PMID 14770309, 14770310

1058. MAR05636
   Na+ [extracellular] + serine [extracellular] + tryptophan [cytosol] => Na+ [cytosol] + serine [cytosol] + tryptophan [extracellular]
   Genes: SLC7A6 or SLC7A5
   Evidence: PMID 14770309, 14770310

1059. MAR05665
   Na+ [extracellular] + serine [cytosol] + tryptophan [extracellular] => Na+ [cytosol] + serine [extracellular] + tryptophan [cytosol]
   Genes: SLC7A6 or SLC7A5
   Evidence: PMID 14770309, 14770310

1060. MAR05638
   Na+ [extracellular] + serine [extracellular] + tyrosine [cytosol] => Na+ [cytosol] + serine [cytosol] + tyrosine [extracellular]
   Genes: SLC7A6 or SLC7A5
   Evidence: PMID 14770309, 14770310

1061. MAR05695
   Na+ [extracellular] + serine [cytosol] + tyrosine [extracellular] => Na+ [cytosol] + serine [extracellular] + tyrosine [cytosol]
   Genes: SLC7A6
   Evidence: PMID 14770309, 14770310

1062. MAR05643
   Na+ [extracellular] + serine [extracellular] + valine [cytosol] => Na+ [cytosol] + serine [cytosol] + valine [extracellular]
   Genes: SLC7A6 or SLC7A5
   Evidence: PMID 14770309, 14770310

1063. MAR05770
   Na+ [extracellular] + serine [cytosol] + valine [extracellular] => Na+ [cytosol] + serine [extracellular] + valine [cytosol]
   Genes: SLC7A6
   Evidence: PMID 14770309, 14770310

1064. MAR05644
   Na+ [extracellular] + serine [extracellular] + threonine [cytosol] => Na+ [cytosol] + serine [cytosol] + threonine [extracellular]
   Genes: SLC7A6 or SLC1A5 or SLC1A4
   Evidence: PMID 14770309, 14770310 Closed in the default model.

1065. MAR08687
   cystine [extracellular] + serine [cytosol] => cystine [cytosol] + serine [extracellular]
   Genes: SLC7A9 and SLC7A6 and SLC3A1

1066. MAR06374
   H+ [extracellular] + serine [extracellular] => H+ [cytosol] + serine [cytosol]
   Genes: SLC36A1 or SLC36A4 or SLC36A3 or SLC36A2
   Evidence: PMID 12748860 Closed in the default model.

1067. MAR05114
   serine [cytosol] => serine [mitochondria]
   Genes: SFXN1 or SFXN3
   Evidence: PMID 30442778

1068. MAR04468
   serine [cytosol] => serine [peroxisome] Closed in the default model.

1069. MAR06375
   Na+ [extracellular] + serine [extracellular] => Na+ [cytosol] + serine [cytosol]
   Genes: SLC6A15 or SLC38A1 or SLC38A2 or SLC38A4 or SLC6A19 or SLC6A14
   Evidence: PMID 12845534, 10823827, 11452978, 15632147 Closed in the default model.

1070. MAR06381
   H+ [cytosol] + Na+ [extracellular] + serine [extracellular] => H+ [extracellular] + Na+ [cytosol] + serine [cytosol]
   Genes: SLC38A5 or SLC38A1 or SLC38A2 or SLC38A4 or SLC6A14
   Evidence: PMID 12845534 Closed in the default model.

1071. MAR08735
   H+ [cytosol] + 2 Na+ [extracellular] + serine [extracellular] => H+ [extracellular] + 2 Na+ [cytosol] + serine [cytosol]
   Genes: SLC38A5 Closed in the default model.

1072. MAR09600
   chloride [extracellular] + 2 Na+ [extracellular] + serine [extracellular] => chloride [cytosol] + 2 Na+ [cytosol] + serine [cytosol]
   Genes: SLC6A9 or SLC6A14 Closed in the default model.

1073. Serine Transport by B0At3 (MAR09904)
   chloride [extracellular] + Na+ [extracellular] + serine [extracellular] => chloride [cytosol] + Na+ [cytosol] + serine [cytosol]
   Genes: CLTRN and SLC6A18 Closed in the default model.

1074. MAR05787
   Na+ [extracellular] + threonine [extracellular] + tryptophan [cytosol] => Na+ [cytosol] + threonine [cytosol] + tryptophan [extracellular]
   Genes: SLC7A6
   Evidence: PMID 14770309, 14770310

1075. MAR05674
   Na+ [extracellular] + threonine [cytosol] + tryptophan [extracellular] => Na+ [cytosol] + threonine [extracellular] + tryptophan [cytosol]
   Genes: SLC7A6 or SLC7A5
   Evidence: PMID 14770309, 14770310

1076. MAR05789
   Na+ [extracellular] + threonine [extracellular] + tyrosine [cytosol] => Na+ [cytosol] + threonine [cytosol] + tyrosine [extracellular]
   Genes: SLC7A6
   Evidence: PMID 14770309, 14770310

1077. MAR05704
   Na+ [extracellular] + threonine [cytosol] + tyrosine [extracellular] => Na+ [cytosol] + threonine [extracellular] + tyrosine [cytosol]
   Genes: SLC7A6
   Evidence: PMID 14770309, 14770310

1078. MAR05792
   Na+ [extracellular] + proline [cytosol] + threonine [extracellular] => Na+ [cytosol] + proline [extracellular] + threonine [cytosol]
   Genes: SLC7A6
   Evidence: PMID 14770309, 14770310

1079. MAR05744
   Na+ [extracellular] + proline [extracellular] + tyrosine [cytosol] => Na+ [cytosol] + proline [cytosol] + tyrosine [extracellular]
   Genes: SLC7A6
   Evidence: PMID 14770309, 14770310

1080. MAR05671
   Na+ [extracellular] + proline [cytosol] + tryptophan [extracellular] => Na+ [cytosol] + proline [extracellular] + tryptophan [cytosol]
   Genes: SLC7A6 or SLC7A5
   Evidence: PMID 14770309, 14770310

1081. MAR05748
   Na+ [extracellular] + proline [extracellular] + valine [cytosol] => Na+ [cytosol] + proline [cytosol] + valine [extracellular]
   Genes: SLC7A6
   Evidence: PMID 14770309, 14770310

1082. MAR05701
   Na+ [extracellular] + proline [cytosol] + tyrosine [extracellular] => Na+ [cytosol] + proline [extracellular] + tyrosine [cytosol]
   Genes: SLC7A6
   Evidence: PMID 14770309, 14770310

1083. MAR05749
   Na+ [extracellular] + proline [extracellular] + threonine [cytosol] => Na+ [cytosol] + proline [cytosol] + threonine [extracellular]
   Genes: SLC7A6
   Evidence: PMID 14770309, 14770310

1084. MAR05777
   Na+ [extracellular] + proline [cytosol] + valine [extracellular] => Na+ [cytosol] + proline [extracellular] + valine [cytosol]
   Genes: SLC7A6
   Evidence: PMID 14770309, 14770310

1085. MAR05879
   Na+ [extracellular] + ornithine [cytosol] + proline [extracellular] => Na+ [cytosol] + ornithine [extracellular] + proline [cytosol]
   Genes: SLC7A6
   Evidence: PMID 14770309, 14770310

1086. MAR05944
   ornithine [extracellular] + tryptophan [cytosol] => ornithine [cytosol] + tryptophan [extracellular]
   Genes: SLC7A9 and SLC7A6 and SLC3A1
   Evidence: PMID 14770309, 14770310

1087. MAR05864
   Na+ [extracellular] + ornithine [cytosol] + tyrosine [extracellular] => Na+ [cytosol] + ornithine [extracellular] + tyrosine [cytosol]
   Genes: SLC7A6
   Evidence: PMID 14770309, 14770310

1088. MAR05945
   ornithine [extracellular] + phenylalanine [cytosol] => ornithine [cytosol] + phenylalanine [extracellular]
   Genes: SLC7A9 and SLC7A6 and SLC3A1
   Evidence: PMID 14770309, 14770310

1089. MAR05889
   Na+ [extracellular] + ornithine [cytosol] + valine [extracellular] => Na+ [cytosol] + ornithine [extracellular] + valine [cytosol]
   Genes: SLC7A6
   Evidence: PMID 14770309, 14770310

1090. MAR05946
   ornithine [extracellular] + tyrosine [cytosol] => ornithine [cytosol] + tyrosine [extracellular]
   Genes: SLC7A9 and SLC7A6 and SLC3A1
   Evidence: PMID 14770309, 14770310

1091. MAR05894
   Na+ [extracellular] + ornithine [cytosol] + threonine [extracellular] => Na+ [cytosol] + ornithine [extracellular] + threonine [cytosol]
   Genes: SLC7A6
   Evidence: PMID 14770309, 14770310

1092. MAR05949
   ornithine [extracellular] + proline [cytosol] => ornithine [cytosol] + proline [extracellular]
   Genes: SLC7A9 and SLC7A6 and SLC3A1
   Evidence: PMID 14770309, 14770310

1093. MAR06301
   lysine [mitochondria] + ornithine [cytosol] + H+ [inner mitochondria] => H+ [mitochondria] + lysine [cytosol] + ornithine [mitochondria]
   Genes: SLC25A15 or SLC25A2
   Evidence: PMID 14598172 Closed in the default model.

1094. MAR05887
   lysine [cytosol] + Na+ [extracellular] + valine [extracellular] => lysine [extracellular] + Na+ [cytosol] + valine [cytosol]
   Genes: SLC7A6
   Evidence: PMID 14770309, 14770310

1095. MAR05917
   lysine [extracellular] + proline [cytosol] => lysine [cytosol] + proline [extracellular]
   Genes: SLC7A9 and SLC7A6 and SLC3A1
   Evidence: PMID 14770309, 14770310

1096. MAR05892
   lysine [cytosol] + Na+ [extracellular] + threonine [extracellular] => lysine [extracellular] + Na+ [cytosol] + threonine [cytosol]
   Genes: SLC7A6
   Evidence: PMID 14770309, 14770310

1097. MAR05919
   lysine [extracellular] + valine [cytosol] => lysine [cytosol] + valine [extracellular]
   Genes: SLC7A9 and SLC7A6 and SLC3A1
   Evidence: PMID 14770309, 14770310

1098. MAR06302
   lysine [cytosol] + ornithine [mitochondria] + H+ [inner mitochondria] => H+ [mitochondria] + lysine [mitochondria] + ornithine [cytosol]
   Genes: SLC25A15 or SLC25A2
   Evidence: PMID 14598172 Closed in the default model.

1099. MAR06321
   H+ [cytosol] + lysine [mitochondria] => H+ [mitochondria] + lysine [cytosol]
   Genes: SLC25A15 or SLC25A2
   Evidence: PMID 14598172, 8132483 Closed in the default model.

1100. MAR08016
   lysine [cytosol] => lysine [peroxisome] Closed in the default model.

1101. MAR08918
   lysine [cytosol] => lysine [nucleus] Closed in the default model.

1102. MAR05314
   Na+ [extracellular] + valine [extracellular] => Na+ [cytosol] + valine [cytosol]
   Genes: SLC6A15 or SLC6A19 or SLC6A14
   Evidence: PMID 12930836, 17322374 Closed in the default model.

1103. MAR05089
   valine [cytosol] => valine [extracellular]
   Genes: (SLC7A8 and SLC3A2) or SLC7A2 or SLC7A5 or SLC36A1 or SLC7A1 or SLC43A1 or SLC7A7 or SLC7A3 or SLC43A2
   Evidence: PMID 12930836, 16288981, 911815, 10049700, 10574970, 11389679, 11557028, 11564694, 12824232, 14574404 Closed in the default model.

1104. MAR05529
   tryptophan [cytosol] + valine [extracellular] => tryptophan [extracellular] + valine [cytosol]
   Genes: SLC7A5 or ABCA1
   Evidence: PMID 14770309, 14770310 Closed in the default model.

1105. MAR05317
   Na+ [extracellular] + tryptophan [extracellular] => Na+ [cytosol] + tryptophan [cytosol]
   Genes: SLC6A19 or SLC6A14 Closed in the default model.

1106. MAR05080
   tryptophan [cytosol] => tryptophan [extracellular]
   Genes: (SLC7A8 and SLC3A2) or SLC7A2 or SLC7A5 or SLC16A10 or SLC36A1 or SLC7A1 or SLC43A1 or SLC7A7 or SLC7A3 or SLC43A2
   Evidence: PMID 12930836, 16288981, 911815, 10049700, 10574970, 11389679, 11557028, 11564694, 12824232, 14574404 Closed in the default model.

1107. MAR05524
   tryptophan [cytosol] + tyrosine [extracellular] <=> tryptophan [extracellular] + tyrosine [cytosol]
   Genes: SLC7A5
   Evidence: PMID 14770309, 14770310

1108. MAR05668
   Na+ [extracellular] + tryptophan [extracellular] + tyrosine [cytosol] => Na+ [cytosol] + tryptophan [cytosol] + tyrosine [extracellular]
   Genes: SLC7A6 or SLC7A5
   Evidence: PMID 14770309, 14770310

1109. MAR05697
   Na+ [extracellular] + tryptophan [cytosol] + tyrosine [extracellular] => Na+ [cytosol] + tryptophan [extracellular] + tyrosine [cytosol]
   Genes: SLC7A6
   Evidence: PMID 14770309, 14770310

1110. MAR05673
   Na+ [extracellular] + tryptophan [extracellular] + valine [cytosol] => Na+ [cytosol] + tryptophan [cytosol] + valine [extracellular]
   Genes: SLC7A6 or SLC7A5
   Evidence: PMID 14770309, 14770310

1111. MAR05772
   Na+ [extracellular] + tryptophan [cytosol] + valine [extracellular] => Na+ [cytosol] + tryptophan [extracellular] + valine [cytosol]
   Genes: SLC7A6
   Evidence: PMID 14770309, 14770310

1112. Transport of L-Tryptophan by Atb0 Transporter (MAR07595)
   chloride [extracellular] + 2 Na+ [extracellular] + tryptophan [extracellular] => chloride [cytosol] + 2 Na+ [cytosol] + tryptophan [cytosol]
   Genes: SLC6A14
   Evidence: PMID 18195088 Closed in the default model.

1113. Transport of 3-Hydroxy-L-Kynurenine (MAR09736)
   tryptophan [cytosol] + 3-hydroxy-L-kynurenine [extracellular] <=> 3-hydroxy-L-kynurenine [cytosol] + tryptophan [extracellular]
   Genes: SLC7A5

1114. Tyrptophan Transport by B0At3 (MAR09907)
   chloride [extracellular] + Na+ [extracellular] + tryptophan [extracellular] => chloride [cytosol] + Na+ [cytosol] + tryptophan [cytosol]
   Genes: CLTRN and SLC6A18 Closed in the default model.

1115. MAR05546
   tyrosine [cytosol] + valine [extracellular] <=> tyrosine [extracellular] + valine [cytosol]
   Genes: SLC7A5
   Evidence: PMID 14770309, 14770310

1116. MAR05318
   Na+ [extracellular] + tyrosine [extracellular] => Na+ [cytosol] + tyrosine [cytosol]
   Genes: SLC6A19 or SLC6A14 Closed in the default model.

1117. MAR05074
   tyrosine [cytosol] => tyrosine [extracellular]
   Genes: (SLC7A8 and SLC3A2) or SLC7A2 or SLC7A5 or SLC16A10 or SLC36A1 or SLC7A1 or SLC43A1 or SLC7A7 or SLC7A3 or SLC43A2
   Evidence: PMID 12930836, 16288981, 911815, 10049700, 10574970, 11389679, 11557028, 11564694, 12824232, 14574404 Closed in the default model.

1118. MAR05703
   Na+ [extracellular] + tyrosine [extracellular] + valine [cytosol] => Na+ [cytosol] + tyrosine [cytosol] + valine [extracellular]
   Genes: SLC7A6
   Evidence: PMID 14770309, 14770310

1119. MAR05774
   Na+ [extracellular] + tyrosine [cytosol] + valine [extracellular] => Na+ [cytosol] + tyrosine [extracellular] + valine [cytosol]
   Genes: SLC7A6
   Evidence: PMID 14770309, 14770310

1120. Transport of L-Tyrosine by Atb0 Transporter (MAR07657)
   chloride [extracellular] + 2 Na+ [extracellular] + tyrosine [extracellular] => chloride [cytosol] + 2 Na+ [cytosol] + tyrosine [cytosol]
   Genes: SLC6A14
   Evidence: PMID 18195088 Closed in the default model.

1121. MAR05099
   tyrosine [cytosol] + H+ [inner mitochondria] => H+ [mitochondria] + tyrosine [mitochondria]
   Evidence: PMID 12930836, 16288981, 911815, 10049700, 10574970, 11389679, 11557028, 11564694, 12824232, 14574404 Closed in the default model.

1122. Vesicular Transport (MAR02299)
   tyrosine [cytosol] => tyrosine [mitochondria]
   Evidence: PMID 10049700, 10574970, 11389679, 11557028, 11564694, 12824232, 12930836, 14574404, 16288981, 911815 Closed in the default model.

1123. Tyrosine Transport by B0At3 (MAR09908)
   chloride [extracellular] + Na+ [extracellular] + tyrosine [extracellular] => chloride [cytosol] + Na+ [cytosol] + tyrosine [cytosol]
   Genes: CLTRN and SLC6A18 Closed in the default model.

1124. MAR05794
   Na+ [extracellular] + threonine [extracellular] + valine [cytosol] => Na+ [cytosol] + threonine [cytosol] + valine [extracellular]
   Genes: SLC7A6
   Evidence: PMID 14770309, 14770310

1125. MAR05779
   Na+ [extracellular] + threonine [cytosol] + valine [extracellular] => Na+ [cytosol] + threonine [extracellular] + valine [cytosol]
   Genes: SLC7A6
   Evidence: PMID 14770309, 14770310

1126. Transport of L-Threonine by Atb0 Transporter (MAR07593)
   chloride [extracellular] + 2 Na+ [extracellular] + threonine [extracellular] => chloride [cytosol] + 2 Na+ [cytosol] + threonine [cytosol]
   Genes: SLC6A14
   Evidence: PMID 18195088 Closed in the default model.

1127. MAR05920
   lysine [extracellular] + threonine [cytosol] => lysine [cytosol] + threonine [extracellular]
   Genes: SLC7A9 and SLC7A6 and SLC3A1
   Evidence: PMID 14770309, 14770310

1128. MAR05952
   ornithine [extracellular] + threonine [cytosol] => ornithine [cytosol] + threonine [extracellular]
   Genes: SLC7A9 and SLC7A6 and SLC3A1
   Evidence: PMID 14770309, 14770310

1129. MAR05117
   threonine [cytosol] => threonine [mitochondria]
   Evidence: PMID 911815, 12930836, 16288981 Closed in the default model.

1130. MAR05951
   ornithine [extracellular] + valine [cytosol] => ornithine [cytosol] + valine [extracellular]
   Genes: SLC7A9 and SLC7A6 and SLC3A1
   Evidence: PMID 14770309, 14770310

1131. MAR09598
   chloride [extracellular] + 2 Na+ [extracellular] + valine [extracellular] => chloride [cytosol] + 2 Na+ [cytosol] + valine [cytosol]
   Genes: SLC6A9 or SLC6A14 Closed in the default model.

1132. MAR05118
   valine [cytosol] + H+ [inner mitochondria] => H+ [mitochondria] + valine [mitochondria] Closed in the default model.

1133. Valine Reversible Mitochondrial Transport (MAR01821)
   valine [cytosol] <=> valine [mitochondria]
   Evidence: PMID 11004451

1134. Valine Transport by B0At3 (MAR09909)
   chloride [extracellular] + Na+ [extracellular] + valine [extracellular] => chloride [cytosol] + Na+ [cytosol] + valine [cytosol]
   Genes: CLTRN and SLC6A18 Closed in the default model.

1135. MAR08917
   lysine [extracellular] + Na+ [extracellular] => lysine [cytosol] + Na+ [cytosol]
   Genes: SLC22A5 or SLC6A14

1136. MAR09596
   chloride [extracellular] + lysine [extracellular] + 2 Na+ [extracellular] => chloride [cytosol] + lysine [cytosol] + 2 Na+ [cytosol]
   Genes: SLC6A9 or SLC6A14 Closed in the default model.

1137. MAR06373
   H+ [extracellular] + proline [extracellular] => H+ [cytosol] + proline [cytosol]
   Genes: SLC36A1 or SLC36A4 or SLC36A3 or SLC36A2
   Evidence: PMID 12748860 Closed in the default model.

1138. MAR04963
   glutamate [mitochondria] + proline [cytosol] => glutamate [cytosol] + proline [mitochondria]
   Evidence: PMID 11004451, 8898903 Closed in the default model.

1139. MAR04931
   cystine [extracellular] + glutamate [cytosol] => cystine [cytosol] + glutamate [extracellular]
   Genes: SLC7A11 and SLC3A2
   Evidence: PMID 14770309, 14770310

1140. MAR04932
   glutamate [extracellular] + H+ [extracellular] + K+ [cytosol] + 3 Na+ [extracellular] => glutamate [cytosol] + H+ [cytosol] + K+ [extracellular] + 3 Na+ [cytosol]
   Genes: SLC1A3 or SLC1A6 or SLC1A1 or SLC1A2 or SLC1A7
   Evidence: PMID 14530974 Closed in the default model.

1141. MAR05332
   ATP [cytosol] + glutamate [cytosol] + H2O [cytosol] => ADP [cytosol] + glutamate [extracellular] + H+ [cytosol] + Pi [cytosol]
   Genes: SLC17A6 or SLC17A7 or SLC17A8 Closed in the default model.

1142. MAR05330
   glutamate [extracellular] + Na+ [extracellular] => glutamate [cytosol] + Na+ [cytosol]
   Genes: SLC1A3 or SLC1A6 or SLC1A1 or SLC1A2 or SLC1A7 or SLC6A19 or SLC25A20
   Evidence: PMID 10823827

1143. MAR03825
   aspartate [mitochondria] + glutamate [cytosol] + H+ [inner mitochondria] => aspartate [cytosol] + glutamate [mitochondria] + H+ [mitochondria]
   Genes: SLC25A13 or SLC25A12
   Evidence: PMID 14598172, 18406340 Closed in the default model.

1144. MAR09737
   aspartate [cytosol] => aspartate [extracellular] Closed in the default model.

1145. MAR05328
   aspartate [extracellular] + Na+ [extracellular] => aspartate [cytosol] + Na+ [cytosol]
   Genes: SLC1A3 or SLC1A6 or SLC1A1 or SLC1A2 or SLC25A20
   Evidence: PMID 10823827

1146. MAR05447
   aspartate [extracellular] + H+ [extracellular] + K+ [cytosol] + 3 Na+ [extracellular] => aspartate [cytosol] + H+ [cytosol] + K+ [extracellular] + 3 Na+ [cytosol]
   Genes: SLC1A3 or SLC1A6 or SLC1A1 or SLC1A2 or SLC1A7
   Evidence: PMID 14530974 Closed in the default model.

1147. Aspartate Intake by System Asct-1 Transporter (MAR07811)
   aspartate [extracellular] + Na+ [extracellular] + proline [cytosol] => aspartate [cytosol] + Na+ [cytosol] + proline [extracellular]
   Genes: SLC1A4
   Evidence: PMID 14502423, 11824937 Closed in the default model.

1148. MAR08938
   2 Na+ [extracellular] + proline [extracellular] => 2 Na+ [cytosol] + proline [cytosol]
   Genes: SLC6A7 Closed in the default model.

1149. MAR05125
   proline [cytosol] + H+ [inner mitochondria] => H+ [mitochondria] + proline [mitochondria]
   Evidence: PMID 11004451 Closed in the default model.

1150. MAR05126
   proline [mitochondria] + H+ [inner mitochondria] => H+ [mitochondria] + proline [cytosol] Closed in the default model.

1151. Transport of L-Proline   via Proton Symport, Reversible, Lysosomal (MAR01650), EC 1.14.11.2
   H+ [lysosome] + proline [lysosome] <=> H+ [cytosol] + proline [cytosol]
   Genes: SLC36A1
   Evidence: PMID 11390972, 11959859

1152. Transport of L-Proline, Mitochondrial (MAR01654), EC 1.5.99.8
   proline [cytosol] => proline [mitochondria] Closed in the default model.

1153. Hydrolysis of Glycylproline (MAR07193)
   H2O + L-Prolinylglycine <=> glycine + proline  (cytosol)
   Genes: PEPD
   Evidence: PMID 15552267

1154. MAR07737
   ATP [cytosol] + 3 glycine [cytosol] + H2O [cytosol] => ADP [cytosol] + 3 glycine [extracellular] + H+ [cytosol] + Pi [cytosol]
   Genes: SLC32A1 Closed in the default model.

1155. MAR06371
   glycine [extracellular] + H+ [extracellular] => glycine [cytosol] + H+ [cytosol]
   Genes: SLC36A1 or SLC36A4 or SLC36A3 or SLC36A2
   Evidence: PMID 12748860 Closed in the default model.

1156. MAR05124
   glycine [cytosol] <=> glycine [mitochondria]
   Genes: SLC25A38
   Evidence: PMID 27476175

1157. MAR03848
   glycine [cytosol] <=> glycine [peroxisome]

1158. Transport of Glycine   via Proton Symport, Reversible, Lysosomal (MAR01386), EC 2.7.1.31
   glycine [lysosome] + H+ [lysosome] <=> glycine [cytosol] + H+ [cytosol]
   Genes: SLC36A1
   Evidence: PMID 11390972, 11959859

1159. Secretion of Glycine  via Secretory Vesicle (ATP Driven) (MAR01396)
   ATP [cytosol] + glycine [cytosol] + H2O [cytosol] => ADP [cytosol] + glycine [extracellular] + H+ [cytosol] + Pi [cytosol]
   Genes: SLC32A1
   Evidence: PMID 12750892, 15383652 Closed in the default model.

1160. MAR08734
   D-serine [cytosol] + glycine [extracellular] => D-serine [extracellular] + glycine [cytosol]
   Genes: SLC7A10 and SLC3A2 Closed in the default model.

1161. MAR09191
   D-serine [extracellular] => D-serine [cytosol]
   Genes: SLC7A10 and SLC3A2 Closed in the default model.

1162. MAR08733
   D-serine [cytosol] + glutamine [extracellular] => D-serine [extracellular] + glutamine [cytosol]
   Genes: SLC7A10 and SLC3A2 Closed in the default model.

1163. Hydrolysis of Glycylleucine (MAR11411)
   H2O + Glycylleucine <=> glycine + leucine  (cytosol)
   Genes: DPEP1 or CNDP2
   Evidence: PMID 4074331, 964683

1164. Hydrolysis of Prolylglycine (MAR11414)
   H2O + Glycylproline <=> glycine + proline  (cytosol)
   Genes: PEPD
   Evidence: PMID 14580160, 2317925, 18340504

1165. Glutamate Intake by System Asct-1 Transporter (MAR08972)
   glutamate [extracellular] + Na+ [extracellular] + proline [cytosol] => glutamate [cytosol] + Na+ [cytosol] + proline [extracellular]
   Genes: SLC1A4
   Evidence: PMID 14502423, 11824937 Closed in the default model.

1166. MAR03864
   3-sulfinoalanine [mitochondria] + glutamate [cytosol] + H+ [inner mitochondria] => 3-sulfinoalanine [cytosol] + glutamate [mitochondria] + H+ [mitochondria]
   Genes: SLC25A13 or SLC25A12 Closed in the default model.

1167. MAR03863
   3-sulfinoalanine [cytosol] + aspartate [mitochondria] => 3-sulfinoalanine [mitochondria] + aspartate [cytosol]
   Genes: SLC25A13 or SLC25A12 Closed in the default model.

1168. MAR05122
   glutamate [cytosol] + H+ [cytosol] => glutamate [mitochondria] + H+ [mitochondria]
   Genes: SLC25A22 or SLC25A18
   Evidence: PMID 14598172, 8132483 Closed in the default model.

1169. MAR08888
   glutamate [cytosol] => glutamate [endoplasmic reticulum] Closed in the default model.

1170. Orotate-Glutamate Antiport (MAR09031), EC 3.1.1.31
   glutamate [cytosol] + orotate [extracellular] => glutamate [extracellular] + orotate [cytosol]
   Genes: SLC22A7 Closed in the default model.

1171. Glutamate Transport by B0At3 (MAR09888)
   chloride [extracellular] + glutamate [extracellular] + Na+ [extracellular] => chloride [cytosol] + glutamate [cytosol] + Na+ [cytosol]
   Genes: CLTRN and SLC6A18

1172. MAR04875
   orotate [cytosol] <=> orotate [extracellular]
   Evidence: PMID 7419607

1173. Orotate Transporter (MAR11315)
   H+ [extracellular] + orotate [extracellular] => H+ [cytosol] + orotate [cytosol]
   Evidence: PMID 21749716 Closed in the default model.

1174. MAR09617
   chloride [extracellular] + Na+ [extracellular] + proline [extracellular] => chloride [cytosol] + Na+ [cytosol] + proline [cytosol]
   Genes: SLC6A7 Closed in the default model.

1175. Transport of L-Proline by the Apical Imino Amino Acid Transporters (MAR07194)
   chloride [extracellular] + 2 Na+ [extracellular] + proline [extracellular] => chloride [cytosol] + 2 Na+ [cytosol] + proline [cytosol]
   Genes: CLTRN and SLC6A20
   Evidence: PMID 19657969, 15632147, 18195088, 18400692 Closed in the default model.

1176. MAR09606
   glycine [extracellular] + H+ [cytosol] + Na+ [extracellular] => glycine [cytosol] + H+ [extracellular] + Na+ [cytosol]
   Genes: SLC38A5 Closed in the default model.

1177. MAR09616
   chloride [extracellular] + glycine [extracellular] + Na+ [extracellular] => chloride [cytosol] + glycine [cytosol] + Na+ [cytosol]
   Genes: SLC6A5 or SLC6A9 Closed in the default model.

1178. MAR05105
   H+ [cytosol] + ornithine [mitochondria] => H+ [mitochondria] + ornithine [cytosol]
   Genes: SLC25A15 or SLC25A2
   Evidence: PMID 14598172, 8132483

1179. Mitochondrial Carrier (Mc) Tcdb:2.A.29.19.1 (MAR02271)
   citrulline [cytosol] + ornithine [mitochondria] => citrulline [mitochondria] + ornithine [cytosol]
   Genes: SLC25A2
   Evidence: PMID 14770309, 14770310 Closed in the default model.

1180. Citrulline Mitochondrial Transport via Proton Antiport (MAR00124), EC 3.2.1.14
   citrulline [mitochondria] => citrulline [cytosol]
   Genes: SLC25A15 or SLC25A2
   Evidence: PMID 14598172 Closed in the default model.

1181. MAR05953
   homoserine [cytosol] + ornithine [extracellular] => homoserine [extracellular] + ornithine [cytosol]
   Genes: SLC7A9 and SLC7A6 and SLC3A1
   Evidence: PMID 14770309, 14770310

1182. MAR05115
   phenylalanine [cytosol] + H+ [inner mitochondria] => H+ [mitochondria] + phenylalanine [mitochondria]

1183. MAR05116
   phenylalanine [mitochondria] + H+ [inner mitochondria] => H+ [mitochondria] + phenylalanine [cytosol] Closed in the default model.

1184. MAR05107
   isoleucine [cytosol] + H+ [inner mitochondria] => H+ [mitochondria] + isoleucine [mitochondria] Closed in the default model.

1185. Transport of Isoleucine, Mitochondrial (MAR01464), EC 1.1.1.42
   isoleucine [cytosol] <=> isoleucine [mitochondria]
   Evidence: PMID 11004451

1186. MAR06325
   histidine [cytosol] + H+ [inner mitochondria] => H+ [mitochondria] + histidine [mitochondria]
   Genes: SLC25A2 Closed in the default model.

1187. MAR06326
   histidine [mitochondria] + H+ [inner mitochondria] => H+ [mitochondria] + histidine [cytosol]
   Genes: SLC25A2
   Evidence: PMID 14598172, 8132483 Closed in the default model.

1188. MAR09593
   chloride [extracellular] + histidine [extracellular] + 2 Na+ [extracellular] => chloride [cytosol] + histidine [cytosol] + 2 Na+ [cytosol]
   Genes: SLC6A9 or SLC6A14 Closed in the default model.

1189. MAR06380
   glutamine [extracellular] + H+ [cytosol] + Na+ [extracellular] => glutamine [cytosol] + H+ [extracellular] + Na+ [cytosol]
   Genes: SLC38A5 or SLC38A1 or SLC38A2 or SLC38A4 or SLC6A14
   Evidence: PMID 12845534 Closed in the default model.

1190. Transport of L-Glutamine by Atb0 Transporter (MAR06896)
   chloride [extracellular] + glutamine [extracellular] + 2 Na+ [extracellular] => chloride [cytosol] + glutamine [cytosol] + 2 Na+ [cytosol]
   Genes: SLC6A14
   Evidence: PMID 18195088 Closed in the default model.

1191. Glutamine Transport by B0At3 (MAR09887)
   chloride [extracellular] + glutamine [extracellular] + Na+ [extracellular] => chloride [cytosol] + glutamine [cytosol] + Na+ [cytosol]
   Genes: CLTRN and SLC6A18 Closed in the default model.

1192. Diffusion of Putriscine into the Endothelial Cells (MAR08989)
   putrescine [extracellular] <=> putrescine [cytosol]
   Evidence: PMID 9505881, 11564949

1193. MAR04959
   putrescine [cytosol] <=> putrescine [mitochondria]
   Evidence: PMID 1526979

1194. Transport of Hydroxy-Proline (MAR07753)
   alanine [extracellular] + Na+ [extracellular] + trans-4-hydroxy-L-proline [cytosol] => alanine [cytosol] + Na+ [cytosol] + trans-4-hydroxy-L-proline [extracellular]
   Genes: SLC1A4
   Evidence: PMID 14502423, 17475673

1195. Transport of L-Oh-Proline by the Apical Imino Amino Acid Transporters in Kidney And Intestine (MAR06860)
   chloride [extracellular] + 2 Na+ [extracellular] + trans-4-hydroxy-L-proline [extracellular] => chloride [cytosol] + 2 Na+ [cytosol] + trans-4-hydroxy-L-proline [cytosol]
   Genes: CLTRN and SLC6A20
   Evidence: PMID 19657969, 15632147, 18195088, 18400692, 19184091 Closed in the default model.

1196. Transport of Trans-4-Hydroxy-L-Proline (MAR09002)
   trans-4-hydroxy-L-proline [extracellular] => trans-4-hydroxy-L-proline [mitochondria] Closed in the default model.

1197. Alanine Transport by B0At3 (MAR09869)
   alanine [extracellular] + chloride [extracellular] + Na+ [extracellular] => alanine [cytosol] + chloride [cytosol] + Na+ [cytosol]
   Genes: CLTRN and SLC6A18 Closed in the default model.

1198. MAR09601
   beta-alanine [extracellular] + chloride [extracellular] + 2 Na+ [extracellular] => beta-alanine [cytosol] + chloride [cytosol] + 2 Na+ [cytosol]
   Genes: SLC6A6 or SLC6A9 or SLC6A14 Closed in the default model.

1199. MAR07736
   ATP [cytosol] + 3 beta-alanine [cytosol] + H2O [cytosol] => ADP [cytosol] + 3 beta-alanine [extracellular] + H+ [cytosol] + Pi [cytosol]
   Genes: SLC32A1

1200. MAR04952
   beta-alanine [extracellular] => beta-alanine [cytosol]
   Evidence: PMID 10721894, 11787643, 12269802, 12504794, 16955229, 17401668, 18599538, 3132542, 487087, 551321, 6418146, 7731061, 8010975, 8382624, 8654117, 8899554, 911815, 917262 Closed in the default model.

1201. MAR04953
   beta-alanine [cytosol] => beta-alanine [mitochondria]
   Evidence: PMID 10721894, 11787643, 12269802, 12504794, 16955229, 17401668, 18599538, 3132542, 487087, 551321, 6418146, 7731061, 8010975, 8382624, 8654117, 8899554, 911815, 917262 Closed in the default model.

1202. B-Alanine Secretion via Secretory Vesicle (ATP Driven) (MAR00087), EC 2.3.1.65
   ATP [cytosol] + beta-alanine [cytosol] + H2O [cytosol] => ADP [cytosol] + beta-alanine [extracellular] + H+ [cytosol] + Pi [cytosol]
   Genes: SLC32A1
   Evidence: PMID 12750892, 15383652 Closed in the default model.

1203. MAR09602
   beta-alanine [extracellular] + 2 chloride [extracellular] + 3 Na+ [extracellular] => beta-alanine [cytosol] + 2 chloride [cytosol] + 3 Na+ [cytosol]
   Genes: SLC6A12 Closed in the default model.

1204. Transport of Beta Alanine by Pat1 in Renal And Intestinal Cells (MAR06866)
   beta-alanine [extracellular] + H+ [extracellular] => beta-alanine [cytosol] + H+ [cytosol]
   Genes: SLC36A1
   Evidence: PMID 17123464, 18400692, 11390972, 15345686, 18195088 Closed in the default model.

1205. MAR09603
   betaine [extracellular] + 2 chloride [extracellular] + 3 Na+ [extracellular] => betaine [cytosol] + 2 chloride [cytosol] + 3 Na+ [cytosol]
   Genes: SLC6A12 Closed in the default model.